Methionine and cysteine metabolism in Escherichia coli 2853500
Subsystem of AGORA2 Escherichia coli 2853500, a genome-scale metabolic model of Escherichia coli 2853500, version 2.01. It holds 30 reactions and 38 genes.

- L-homoserine + Succinyl-CoA → CoA + O-Succinyl-L-homoserine in the cytosol. homoserine O-succinyltransferase (EC 2.3.1.46), encoded by 1116020.3.4647.peg.
- L-cysteine + O-Succinyl-L-homoserine ⇌ L-cystathionine + H+ + Succinate in the cytosol. O-succinylhomoserine lyase reversible (EC 4.2.99.9), encoded by WP_001356125.1 or EC2853500_RS02320.
- L-cystathionine + H2O → L-homocysteine + Ammonium + Pyruvate in the cytosol. cystathionine b-lyase (EC 4.4.1.8), encoded by 1116020.3.2577_18.peg.
- S-Adenosyl-L-homocysteine + H2O ⇌ Adenosine + L-homocysteine in the cytosol. Adenosylhomocysteinase (EC 3.3.1.1), encoded by WP_001501109.1.
- L-homocysteine + L-serine → L-cystathionine + H2O in the cytosol. Cystathionine Beta-Synthase (EC 4.2.1.22), encoded by 1116020.3.2999_5.peg.
- 5-Methyltetrahydrofolate + L-homocysteine → H+ + L-methionine + 5,6,7,8-Tetrahydrofolate in the cytosol. Methionine Synthase (EC 2.1.1.13), encoded by 1116020.3.4654.peg.
- ATP + H2O + L-methionine → S-Adenosyl-L-methionine + phosphate + Diphosphate in the cytosol. Methionine Adenosyltransferase (EC 2.5.1.6), encoded by EC2853500_RS28030 or EC2853500_RS06855.
- 5 Methyltetrahydropteroyltri L glutamate + S-Adenosyl-L-homocysteine + H+ ⇌ S-Adenosyl-L-methionine + Tetrahydropteroyltri L glutamate in the cytosol. Methyltransferase (EC 2.1.1.-), encoded by EC2853500_RS02825.
- S-Adenosyl-L-methionine + (S)-Coclaurine ⇌ S-Adenosyl-L-homocysteine + H+ + (S)-N-Methylcoclaurine in the cytosol. S-adenosyl-L-methionine:(S)-coclaurine-N-methyltransferase, encoded by WP_001286566.1 or EC2853500_RS15995.
- S-Adenosyl-L-homocysteine + H2O ⇌ Adenine + S-Ribosyl-L-homocysteine in the cytosol. S-adenosylhomocysteine nucleosidase reversible (EC 3.2.2.9), encoded by EC2853500_RS21850 and EC2853500_RS21850.
- S-Ribosyl-L-homocysteine → 4,5-dihydroxy-2,3-pentanedione + L-homocysteine in the cytosol. S-ribosylhomocysteine cleavage enzyme (EC 4.4.1.21), encoded by WP_001130211.1 or EC2853500_RS08240.
- 5 Methyltetrahydropteroyltri L glutamate + L-homocysteine → L-methionine + Tetrahydropteroyltri L glutamate in the cytosol. 5 methyltetrahydropteroyltriglutamate homocysteine S methyltransferase (EC 2.1.1.14), encoded by 1116020.3.4481_18.peg.
- H2O + L-methionine → 2-Oxobutanoate + Methanethiol + Ammonium in the cytosol. methionine g lyase (EC 4.4.1.11), encoded by EC2853500_RS12775.
- H2O + O-Succinyl-L-homoserine ⇌ 2-Oxobutanoate + H+ + Ammonium + Succinate in the cytosol. O-succinylhomoserine lyase (elimination), reversible (EC 4.2.99.9), encoded by EC2853500_RS02320 or WP_001356125.1.
- L-methionine ⇌ 2-Aminobut-2-enoate + Methanethiol in the cytosol. L-methionine methanethiol-lyase, encoded by EC2853500_RS12775.
- L-Methionine Sulfoxide + Reduced thioredoxin ⇌ H2O + L-methionine + Oxidized thioredoxin in the cytosol. L-methionine-S-oxide reductase, reversible (EC 1.8.4.13, 1.8.4.14), encoded by EC2853500_RS00875.
- O-Acetyl-L-serine + Reduced thioredoxin + thiosulfate(2-) ⇌ Acetate + L-cysteine + H+ + Sulfite + Oxidized thioredoxin in the cytosol. cysteine synthase (Thiosulfate) (EC 2.5.1.47), encoded by EC2853500_RS09625.
- L-cysteine + H2O → Hydrogen sulfide + Ammonium + Pyruvate in the cytosol. Cysteine Desulfhydrase (EC 4.4.1.1), encoded by EC2853500_RS11610.
- O-Acetyl-L-serine + Hydrogen sulfide → Acetate + L-cysteine + H+ in the cytosol. cysteine synthase (EC 2.5.1.47), encoded by 1116020.3.2999_5.peg.
- 2-Oxoglutarate + L-cysteine ⇌ L-glutamate + 3-mercaptopyruvate in the cytosol. Cysteine Transaminase (EC 2.6.1.1, 2.6.1.3), encoded by WP_000612036.1.
- 2-keto-4-methylthiobutyrate + L-glutamate → 2-Oxoglutarate + L-methionine in the cytosol. 2-keto-4-methylthiobutyrate transamination (EC 2.6.1.5, 2.6.1.57), encoded by EC2853500_RS19775.
- 3-mercaptopyruvate + Sulfite → Pyruvate + thiosulfate(2-) in the cytosol. 3-Mercaptopyruvate:Cyanide Sulfurtransferase (EC 2.8.1.2), encoded by EC2853500_RS18525 or WP_000951213.1.
- 3-Sulfolactate ⇌ H+ + Pyruvate + Sulfite in the cytosol. 3-sulfolactate bisulfite-lyase, encoded by EC2853500_RS13420 or WP_001237796.1.
- 3-Mercaptolactate + NAD+ ⇌ H+ + 3-mercaptopyruvate + NADH in the cytosol. 3-Mercaptolactate:NAD+ Oxidoreductase (EC 1.1.1.27), encoded by EC2853500_RS03885.
- hydrogen cyanide + 3-mercaptopyruvate → H+ + Pyruvate + thiocyanate in the cytosol. 3-Mercaptopyruvate Sulfurtransferase (EC 2.8.1.2), encoded by WP_000951213.1 or EC2853500_RS18525.
- O-Acetyl-L-homoserine + L-cysteine → Acetate + L-cystathionine + H+ in the cytosol. O-Acetyl-L-homoserine succinate-lyase (adding cysteine) (EC 2.5.1.48), encoded by 1116020.3.4584.peg.
- 3 S-Adenosyl-L-methionine ⇌ 3 5-Methylthioadenosine + 4 H+ + Nicotianamine in the cytosol. S-adenosyl-L-methionine:S-adenosyl-L-methionine 3-amino-3-carboxypropyltransferase, encoded by EC2853500_RS09625.
- Phosphoadenosine phosphosulfate + Reduced thioredoxin → 2 H+ + adenosine 3,5-bismonophosphate(4-) + Sulfite + Oxidized thioredoxin in the cytosol. RE3009C, encoded by ((EC2853500_RS27720 or EC2853500_RS07840) and unknown gene) or (WP_000526492.1 or WP_000213028.1).
- Acetyl-CoA + L-serine → O-Acetyl-L-serine + CoA in the cytosol. Serine acetyltransferase (EC 2.3.1.30), encoded by 1116020.3.4264_1.peg or 1116020.3.564_4.peg.
- L-serine → Ammonium + Pyruvate in the cytosol. L-Serine Ammonia-Lyase Ec:4.3.1.17, encoded by WP_000624298.1 or ((EC2853500_RS06070 or EC2853500_RS02635 or EC2853500_RS07665) and (EC2853500_RS02635 or EC2853500_RS07665 or EC2853500_RS06070)).

Genes: EC2853500_RS02825, WP_001501109.1, EC2853500_RS21850, WP_001286566.1, EC2853500_RS15995, EC2853500_RS09625, EC2853500_RS11610, 1116020.3.2999_5.peg, WP_000612036.1, 1116020.3.2577_18.peg, EC2853500_RS18525, WP_000951213.1, 1116020.3.4647.peg, EC2853500_RS03885, EC2853500_RS28030, EC2853500_RS06855, 1116020.3.4584.peg, EC2853500_RS12775, 1116020.3.4654.peg, EC2853500_RS00875, 1116020.3.4481_18.peg, EC2853500_RS27720, EC2853500_RS07840, WP_000526492.1, WP_000213028.1, WP_001130211.1, EC2853500_RS08240, 1116020.3.4264_1.peg, 1116020.3.564_4.peg, WP_001356125.1, EC2853500_RS02320, EC2853500_RS13420, WP_001237796.1, EC2853500_RS19775, WP_000624298.1, EC2853500_RS06070, EC2853500_RS02635, EC2853500_RS07665